One subsystem of scoGEM, a genome-scale metabolic model of Streptomyces coelicolor A3(2): 2 reactions and 2 genes.
The model file names no subsystems; reactions are grouped by the subsystem or pathway that their identifiers have in BiGG, VMH, KEGG or MetaCyc, so a group may be only a fragment of its pathway.

reaction | equation | compartment | EC | gene rule | PMID
3-chlorobenzyl alcohol dehydrogenase | 3-chlorobenzylalcohol + NAD+ -> 3-chlorobenzaldehyde + H+ + NADH | cytoplasm | 1.1.1.90 | SCO6442 | -
3-chlorobenzaldehyde dehydrogenase | 3-chlorobenzaldehyde + H2O + NAD+ -> 3-chlorobenzoate + 2 H+ + NADH | cytoplasm | 1.2.1.28 | SCO7436 | -

Subsystem: 3-chlorotoluene degradation II